One subsystem of EMBL GEMs Microbacterium oleivorans NBRC 103075, a genome-scale metabolic model of Microbacterium oleivorans NBRC 103075: 5 reactions and 7 genes.
The model file names no subsystems; reactions are grouped by the subsystem or pathway that their identifiers have in BiGG, VMH, KEGG or MetaCyc, so a group may be only a fragment of its pathway.

1. Alanine racemase, EC 5.1.1.1
   L-Alanine ⇌ D-Alanine  (cytosol)
   Genes: alr [WP_060915987_1]

2. L-asparaginase, EC 3.5.1.38
   L-Asparagine + H2O → L-Aspartate + Ammonium  (cytosol)
   Genes: WP_060915588.1

3. L-aspartate oxidase, EC 1.4.3.2
   L-Aspartate + H2O + O2 → Hydrogen peroxide + Ammonium + Oxaloacetate  (cytosol)
   Genes: WP_060916014.1

4. Aspartate transaminase, EC 2.6.1.1
   2-Oxoglutarate + L-Aspartate ⇌ L-Glutamate + Oxaloacetate  (cytosol)
   Genes: WP_060915537.1 or WP_060915721.1 or WP_060916026.1

5. L-aspartase, EC 4.3.1.1
   L-Aspartate → Fumarate + Ammonium  (cytosol)
   Genes: WP_060915586.1

Subsystem: Alanine and Aspartate Metabolism